Beta-alanine metabolism in Homo sapiens
Subsystem of blankName (saracardoso/Metabolic_Models), a genome-scale metabolic model of Homo sapiens. It holds 13 reactions and 19 genes.

1. MAR04078, EC 1.5.3.17
   H2O + O2 + spermine -> 3-amino-propanal + H2O2 + spermidine  (cytosol)
   Genes: SMOX

2. MAR04079, EC 1.2.1.3
   3-amino-propanal + H2O + NADP+ -> beta-alanine + 2 H+ + NADPH  (cytosol)
   Genes: ALDH3A2 or ALDH2 or ALDH1B1 or ALDH9A1 or ALDH7A1 Closed in the default model.

3. MAR04425, EC 6.3.2.11
   ATP + beta-alanine + histidine -> AMP + carnosine + H+ + PPi  (cytosol)
   Genes: CARNS1
   Evidence: PMID 448355, 487087

4. MAR04427, EC 3.4.13.3, 3.4.13.20
   carnosine + H2O -> beta-alanine + histidine  (cytosol)
   Genes: CNDP2 or CNDP1
   Evidence: PMID 2334521, 4026801 Closed in the default model.

5. MAR07993, EC 1.2.1.3
   3-amino-propanal + H2O + NAD+ -> beta-alanine + 2 H+ + NADH  (cytosol)
   Genes: ALDH3A2 or ALDH2 or ALDH1B1 or ALDH9A1 or ALDH7A1

6. MAR07991
   H2O + O2 + spermidine -> 1,3-diaminopropane + 4-aminobutanal + H2O2  (cytosol)

7. MAR07992, EC 1.4.3.6, 1.4.3.21, 1.4.3.22
   1,3-diaminopropane + H2O + O2 -> 3-amino-propanal + H+ + H2O2 + NH3  (cytosol)
   Genes: AOC1 or AOC3 or AOC2 Closed in the default model.

8. 1, 3-Diaminopropane:Oxygen Oxidoreductase (Deaminating) (MAR00039), EC 1.4.3.6
   1,3-diaminopropane + H2O + O2 -> 3-amino-propanal + H2O2 + NH4+  (cytosol)
   Genes: AOC1 or AOC3 or AOC2
   Evidence: PMID 15035803, 8920635, 9653080 Closed in the default model.

9. MAR04689
   4-aminobutanal + H2O + NAD+ -> 4-aminobutyrate + 2 H+ + NADH  (cytosol)
   Genes: ALDH9A1

10. MAR04174, EC 4.1.1.11, 4.1.1.15
   aspartate + H+ -> beta-alanine + CO2  (cytosol)
   Genes: GAD1 or GAD2
   Evidence: PMID 10411630, 12887686, 1516767, 2878977, 6387051, 6707648 Closed in the default model.

11. MAR04330, EC 2.6.1.55, 2.6.1.19
   3-oxopropanoate + glutamate -> AKG + beta-alanine  (mitochondria)
   Genes: ABAT
   Evidence: PMID 10447691, 23842, 3113494, 3132542, 4154214, 4719123, 7851425 Closed in the default model.

12. MAR04347, EC 3.5.1.6
   3-ureidopropionate + H+ + H2O -> beta-alanine + CO2 + NH3  (cytosol)
   Genes: UPB1
   Evidence: PMID 10542323, 15638804, 3678231 Closed in the default model.

13. MAR04735, EC 4.2.1.17
   acrylyl-CoA + H2O <-> 3-hydroxypropionyl-CoA  (mitochondria)
   Genes: HADHA and EHHADH and ECHS1
   Evidence: PMID 10671535